Galactose metabolism in Helicobacter pylori Shi169
Subsystem of Path2Models BMID000000142527, a genome-scale metabolic model of Helicobacter pylori Shi169. It holds 5 reactions and 4 genes.
The model assigns no subsystems; reactions are grouped by the KEGG pathway of their KEGG reaction, so a group may be only a fragment of its pathway. Arrows are two-way because the pipeline did not curate directions.

- alpha-D-glucose 6-phosphate(2-) <-> alpha-D-glucose 1-phosphate(2-) in the intracellular. alpha-D-Glucose 1-phosphate 1,6-phosphomutase (EC 5.4.2.10, 5.4.2.2, 5.4.2.5, 5.4.2.6, 5.4.2.8), encoded by HPSH169_06345.
- H(+) + diphosphate(3-) + UDP-D-glucose(2-) <-> H(+) + UTP (3-) + alpha-D-glucose 1-phosphate(2-) in the intracellular. UTP:alpha-D-glucose-1-phosphate uridylyltransferase (EC 2.7.7.9), encoded by HPSH169_03315.
- H(+) + alpha-D-glucose 6-phosphate(2-) + ADP <-> ATP + alpha-D-glucose in the intracellular. ATP:alpha-D-glucose 6-phosphotransferase (EC 2.7.1.1, 2.7.1.2), encoded by HPSH169_05440.
- H2O + alpha-D-glucose 6-phosphate(2-) <-> phosphate + alpha-D-glucose in the intracellular. alpha-D-Glucose 6-phosphate phosphohydrolase (EC 3.1.3.9), encoded by HPSH169_05440.
- UDP-D-glucose(2-) <-> UDP-alpha-D-galactose in the intracellular. UDP-glucose 4-epimerase (EC 5.1.3.2), encoded by HPSH169_05395.